One subsystem of SRR9205841.asm1 (Gibbons-Lab/2021_microbiome_course_data), a genome-scale metabolic model of an organism or community that the file does not name: 8 reactions and 4 genes.
The model file names no subsystems; reactions are grouped by the subsystem or pathway that their identifiers have in BiGG, VMH, KEGG or MetaCyc, so a group may be only a fragment of its pathway.

1. FMN dependent monooxygenase  ethanesulfonate
   Ethanesulfonate + Flavin mononucleotide reduced C17H21N4O9P + O2 → Acetaldehyde + FMN C17H19N4O9P + H2O + H+ + Sulfite  (cytosol)
   Genes: k141_346_38

2. Sulfite reductase  NADPH2, EC 1.8.1.2
   3 H2O + Hydrogen sulfide + 3 Nicotinamide adenine dinucleotide phosphate ⇌ 5 H+ + 3 Nicotinamide adenine dinucleotide phosphate - reduced + Sulfite  (cytosol)
   Genes: k141_486_112 or k141_486_113 or k141_91_235

3. FMN dependent monooxygenase  butanesulfonate
   Butanesulfonate + Flavin mononucleotide reduced C17H21N4O9P + O2 → Butanal + FMN C17H19N4O9P + H2O + H+ + Sulfite  (cytosol)
   Genes: k141_346_38

4. FMN dependent monooxygenase  hexanesulfonate
   Flavin mononucleotide reduced C17H21N4O9P + Hexanesulfonate + O2 → FMN C17H19N4O9P + H2O + H+ + Hexanal + Sulfite  (cytosol)
   Genes: k141_346_38

5. FMN dependent monooxygenase  taurine
   Flavin mononucleotide reduced C17H21N4O9P + O2 + Taurine → Aminoacetaldehyde C2H5NO + FMN C17H19N4O9P + H2O + H+ + Sulfite  (cytosol)
   Genes: k141_346_38

6. FMN dependent monooxygenase  sulfoacetate
   Flavin mononucleotide reduced C17H21N4O9P + O2 + Sulfoacetate → FMN C17H19N4O9P + Glyoxylate + H2O + H+ + Sulfite  (cytosol)
   Genes: k141_346_38

7. FMN dependent monooxygenase  isethionate
   Flavin mononucleotide reduced C17H21N4O9P + Isethionate + O2 → FMN C17H19N4O9P + Glycolaldehyde + H2O + H+ + Sulfite  (cytosol)
   Genes: k141_346_38

8. FmnRD dependent monooxygenase  methanesulfonate
   Flavin mononucleotide reduced C17H21N4O9P + Methanesulfonate + O2 → Formaldehyde + FMN C17H19N4O9P + H2O + H+ + Sulfite  (cytosol)
   Genes: k141_346_38

Subsystem: Phosphate and sulfur